Vitamin B6 metabolism in Escherichia coli p0305293 1
Subsystem of AGORA2 Escherichia coli p0305293 1, a genome-scale metabolic model of Escherichia coli p0305293 1, version 2.01. It holds 14 reactions and 13 genes.

1. Erythrose 4-phosphate dehydrogenase (E4PD), EC 1.2.1.72
   D-Erythrose 4-phosphate + H2O + NAD+ ⇌ 4-Phospho-D-erythronate + 2 H+ + NADH  (cytosol)
   Genes: 1116089.3.1780.peg
   MetaNetX MNXR1822

2. Erythronate 4-phosphate (4per) dehydrogenase (PERD), EC 1.1.1.290
   4-Phospho-D-erythronate + NAD+ ⇌ H+ + NADH + 2-Oxo-3-hydroxy-4-phosphobutanoate  (cytosol)
   Genes: 1116089.3.2835_3.peg
   MetaNetX MNXR4160

3. O-Phospho-4-hydroxy-L-threonine:2-oxoglutarate aminotransferase (OHPBAT), EC 2.6.1.52
   L-glutamate + 2-Oxo-3-hydroxy-4-phosphobutanoate ⇌ 2-Oxoglutarate + O-Phospho-4-hydroxy-L-threonine  (cytosol)
   Genes: 1116089.3.1126.peg
   MetaNetX MNXR32039

4. 4-Hydroxy-L-threonine synthase (4HTHRS), EC 4.2.3.1
   H2O + O-Phospho-4-hydroxy-L-threonine → 4-Hydroxy-L-threonine + phosphate  (cytosol)
   Genes: ECP03052931_RS00855
   MetaNetX MNXR239

5. NAD-dependent threonine 4-phosphate dehydrogenase (PHTHRDH), EC 1.1.1.262
   NAD+ + O-Phospho-4-hydroxy-L-threonine ⇌ 2-Amino-3-oxo-4-phosphonooxybutyrate + H+ + NADH  (cytosol)
   Genes: 1116089.3.226_6.peg
   MetaNetX MNXR85368

6. 4-hydroxythreonine-4-phosphate dehydrogenase (AMOPBHL), EC 1.1.1.262
   2-Amino-3-oxo-4-phosphonooxybutyrate + H+ → 3-Amino-2-oxopropyl phosphate + CO2  (cytosol)
   MetaNetX MNXR85587

7. pyridoxine 5-phosphate synthase (PDX5PSYN), EC 2.6.99.2
   3-Amino-2-oxopropyl phosphate + 1-deoxy-D-xylulose 5-phosphate → 2 H2O + H+ + Pyridoxine 5-phosphate + phosphate  (cytosol)
   Genes: 1116089.3.3066.peg
   MetaNetX MNXR8716

8. Pyridoxine 5-Phosphate Oxidase (PDX5PO), EC 1.4.3.5
   O2 + Pyridoxine 5-phosphate → Hydrogen peroxide + Pyridoxal 5-phosphate  (cytosol)
   Genes: 1116089.3.2078.peg
   MetaNetX MNXR4138

9. Pyridoxal 5-Phosphate Phosphatase (PYDXPP), EC 3.1.3.74
   H2O + Pyridoxal 5-phosphate → phosphate + Pyridoxal  (cytosol)
   Genes: 1116089.3.922_16.peg
   Rhea 20536; KEGG R00173; MetaNetX MNXR103368

10. Pyridoxal Kinase (PYDXK), EC 2.7.1.35
   ATP + Pyridoxal → ADP + H+ + Pyridoxal 5-phosphate  (cytosol)
   Genes: 1116089.3.2076_11.peg or 1116089.3.2920_11.peg
   Rhea 10227; KEGG R00174; MetaNetX MNXR103361

11. pyridoxine 5-phosphate oxidase (anaerboic (PDX5PO2), EC 1.4.3.5
   NAD+ + Pyridoxine 5-phosphate → H+ + NADH + Pyridoxal 5-phosphate  (cytosol)

12. Pyridoxamine Kinase (PYDAMK), EC 2.7.1.35
   ATP + Pyridoxamine → ADP + H+ + Pyridoxamine 5-phosphate  (cytosol)
   Genes: ECP03052931_RS10335 or ECP03052931_RS14575
   Rhea 25107; KEGG R02493; MetaNetX MNXR103357

13. Pyridoxamine 5-Phosphate Oxidase (PYAM5POr), EC 1.4.3.5
   H2O + O2 + Pyridoxamine 5-phosphate → Hydrogen peroxide + Ammonium + Pyridoxal 5-phosphate  (cytosol)
   Genes: ECP03052931_RS10345
   MetaNetX MNXR84084

14. Pyridoxine Kinase (PYDXNK), EC 2.7.1.35
   ATP + Pyridoxine → ADP + H+ + Pyridoxine 5-phosphate  (cytosol)
   Genes: ECP03052931_RS10335 or ECP03052931_RS14575
   Rhea 25111; KEGG R01909; MetaNetX MNXR103362